One subsystem of AGORA2 Acinetobacter baumannii 6013113, a genome-scale metabolic model of Acinetobacter baumannii 6013113, version 2.01: 5 reactions and 4 genes.

- L-Arabinonate <-> 2-Dehydro-3-deoxy-L-pentonate + H2O in the cytosol. L-Arabinonate hydro-lyase (EC 4.2.1.25), encoded by Acinetobacter_baumannii_6013113__.RAST.CDS.2339.
- D-Galactarate -> 5-Dehydro-4-deoxy-D-glucarate + H2O in the cytosol. galactarate dehydratase (EC 4.2.1.42), encoded by Acinetobacter_baumannii_6013113__.RAST.CDS.1549.
- 5-Dehydro-4-deoxy-D-glucarate + H+ -> 2,5-Dioxopentanoate + CO2 + H2O in the cytosol. 5-Dehydro-4-deoxy-D-glucarate hydro-lyase (decarboxylating), irreversible, encoded by Acinetobacter_baumannii_6013113__.RAST.CDS.1553.
- D-glucarate(2-) -> 5-Dehydro-4-deoxy-D-glucarate + H2O in the cytosol. glucarate dehydratase (EC 4.2.1.40), encoded by Acinetobacter_baumannii_6013113__.RAST.CDS.1551.
- D-glucarate(2-) -> 2-Dehydro-3-deoxy-D-glucarate + H2O in the cytosol. D-glucarate hydro-lyase (EC 4.2.1.40), encoded by Acinetobacter_baumannii_6013113__.RAST.CDS.1551.

Genes: Acinetobacter_baumannii_6013113__.RAST.CDS.2339, Acinetobacter_baumannii_6013113__.RAST.CDS.1553, Acinetobacter_baumannii_6013113__.RAST.CDS.1549, Acinetobacter_baumannii_6013113__.RAST.CDS.1551

Subsystem: Ascorbate and aldarate metabolism